AGORA2 Escherichia coli Jurua 20 10: Methane metabolism
Organism: Escherichia coli Jurua 20 10
5 reactions and 6 genes.

reaction | equation | compartment | EC | gene rule | PMID
6P3HXI: 6-phospho-3-hexuloisomerase | D-arabino-6-Phospho-hex-3-ulose <=> D-Fructose 6-phosphate | cytosol | 5.3.1.27 | WP_001149592.1 or ECJURUA2010_RS20355 | -
FALDGAT: alpha,beta-Dihydroxyethyl-TPP:formaldehyde glycolaldehydetransferase | alpha,beta-Dihydroxyethyl-ThDP + formaldehyde <=> glycerone + H+ + Thiamine diphosphate | cytosol | - | WP_000006822.1 | -
X5PGAT: D-Xylulose-5-phosphate:formaldehyde glycolaldehydetransferase | formaldehyde + D-xylulose 5-phosphate(2-) <=> glycerone + Glyceraldehyde 3-phosphate | cytosol | - | WP_000006822.1 | -
FALDH2: formaldehyde dehydrogenase | hydroxymethylglutathione + NAD+ <=> S-formylglutathionate(1-) + H+ + NADH | cytosol | 1.1.1, 1.1.1.284 | ECJURUA2010_RS01600 or WP_000842102.1 | -
SHMGTyOX: S-(hydroxymethyl)glutathione:NADP+ oxidoreductase | S-(hydroxymethyl)glutathione(1-) + NADP+ <=> S-formylglutathionate(1-) + H+ + NADPH | cytosol | 1.1.1.284 | WP_000646150.1 or (WP_000842102.1 or ECJURUA2010_RS01600) | -

Genes: WP_001149592.1, ECJURUA2010_RS20355, WP_000006822.1, ECJURUA2010_RS01600, WP_000842102.1, WP_000646150.1